One subsystem of Model Exported from COBRA Toolbox (emilpaulitz/PCM), a genome-scale metabolic model of an organism or community that the file does not name: 5926 reactions and 125 genes (part 164 of 223).

reaction | equation | compartment | EC | gene rule | PMID
photosystem II | 2 H2O, water [chloroplast] + 4 H+, proton [chloroplast] + 4 Photon [chloroplast] + 2 Plastoquinone-9 [chloroplast] + 0.00847227 prot_G00024 [chloroplast] + 0.00585607 prot_G00137 [chloroplast] + 0.00852701 prot_G00232 [chloroplast] + 0.0043989 prot_G00284 [chloroplast] + 0.00411388 prot_G00503 [chloroplast] + 0.00354605 prot_G00579 [chloroplast] + 0.0105973 prot_G00800 [chloroplast] + 0.00334461 prot_G00816 [chloroplast] + 0.00747528 prot_G01199 [chloroplast] + 0.0106965 prot_G01588 [chloroplast] + 0.0170967 prot_G01673 [chloroplast] + 0.0266649 prot_G01698 [chloroplast] + 0.0033811 prot_G01740 [chloroplast] + 0.0144323 prot_P56761 [chloroplast] + 0.00342562 prot_P56779 [chloroplast] + 0.00150243 prot_P56781 [chloroplast] + 0.0025454 prot_P56782 [chloroplast] + 0.00239724 prot_P56790 [chloroplast] + 0.00163125 prot_P60129 [chloroplast] + 0.00139477 prot_P61839 [chloroplast] + 0.00161446 prot_P62095 [chloroplast] + 0.00152104 prot_P62100 [chloroplast] + 0.00138054 prot_P62109 [chloroplast] + 0.00172321 prot_P62113 [chloroplast] => O2, oxygen [chloroplast] + 4 H+, proton [thylakoidLumen] + 2 Plastoquinol-9 [chloroplast] | several | 1.10.3.9 | ATTanz_1_CG10360 and ATTanz_1_CG10540 and ATTanz_1_CG11160 and ATTanz_1_CG11250 and ATTanz_1_1G15490 and ATTanz_1_1G42390 and ATTanz_1_1G59910 and ATTanz_1_1G70640 and ATTanz_1_2G14190 and ATTanz_1_2G29960 and ATTanz_1_3G30260 and ATTanz_1_3G46540 and ATTanz_1_4G14150 and AtCg00070 and AtCg00080 and AtCg00220 and AtCg00270 and AtCg00300 and AtCg00550 and AtCg00560 and AtCg00570 and AtCg00580 and AtCg00690 and AtCg00700 | -
photosystem II | 2 H2O, water [chloroplast] + 4 H+, proton [chloroplast] + 4 Photon [chloroplast] + 2 Plastoquinone-9 [chloroplast] + 0.00847227 prot_G00024 [chloroplast] + 0.00585607 prot_G00137 [chloroplast] + 0.00852701 prot_G00232 [chloroplast] + 0.0043989 prot_G00284 [chloroplast] + 0.00411388 prot_G00503 [chloroplast] + 0.00354605 prot_G00579 [chloroplast] + 0.0105973 prot_G00800 [chloroplast] + 0.00334461 prot_G00816 [chloroplast] + 0.00747528 prot_G01199 [chloroplast] + 0.0106965 prot_G01588 [chloroplast] + 0.0033811 prot_G01664 [chloroplast] + 0.0266649 prot_G01698 [chloroplast] + 0.0170967 prot_G01717 [chloroplast] + 0.0144323 prot_P56761 [chloroplast] + 0.00342562 prot_P56779 [chloroplast] + 0.00150243 prot_P56781 [chloroplast] + 0.0025454 prot_P56782 [chloroplast] + 0.00239724 prot_P56790 [chloroplast] + 0.00163125 prot_P60129 [chloroplast] + 0.00139477 prot_P61839 [chloroplast] + 0.00161446 prot_P62095 [chloroplast] + 0.00152104 prot_P62100 [chloroplast] + 0.00138054 prot_P62109 [chloroplast] + 0.00172321 prot_P62113 [chloroplast] => O2, oxygen [chloroplast] + 4 H+, proton [thylakoidLumen] + 2 Plastoquinol-9 [chloroplast] | several | 1.10.3.9 | ATTanz_1_CG10360 and ATTanz_1_CG10540 and ATTanz_1_CG11150 and ATTanz_1_CG11260 and ATTanz_1_1G15490 and ATTanz_1_1G42390 and ATTanz_1_1G59910 and ATTanz_1_1G70640 and ATTanz_1_2G14190 and ATTanz_1_2G29960 and ATTanz_1_3G30260 and ATTanz_1_3G46540 and ATTanz_1_4G14150 and AtCg00070 and AtCg00080 and AtCg00220 and AtCg00270 and AtCg00300 and AtCg00550 and AtCg00560 and AtCg00570 and AtCg00580 and AtCg00690 and AtCg00700 | -
photosystem II | 2 H2O, water [chloroplast] + 4 H+, proton [chloroplast] + 4 Photon [chloroplast] + 2 Plastoquinone-9 [chloroplast] + 0.00847227 prot_G00024 [chloroplast] + 0.00585607 prot_G00137 [chloroplast] + 0.00852701 prot_G00232 [chloroplast] + 0.0043989 prot_G00284 [chloroplast] + 0.00411388 prot_G00503 [chloroplast] + 0.00354605 prot_G00579 [chloroplast] + 0.0105973 prot_G00800 [chloroplast] + 0.00334461 prot_G00816 [chloroplast] + 0.00747528 prot_G01199 [chloroplast] + 0.0118793 prot_G01589 [chloroplast] + 0.0266649 prot_G01619 [chloroplast] + 0.0033811 prot_G01664 [chloroplast] + 0.0170967 prot_G01673 [chloroplast] + 0.0144323 prot_P56761 [chloroplast] + 0.00342562 prot_P56779 [chloroplast] + 0.00150243 prot_P56781 [chloroplast] + 0.0025454 prot_P56782 [chloroplast] + 0.00239724 prot_P56790 [chloroplast] + 0.00163125 prot_P60129 [chloroplast] + 0.00139477 prot_P61839 [chloroplast] + 0.00161446 prot_P62095 [chloroplast] + 0.00152104 prot_P62100 [chloroplast] + 0.00138054 prot_P62109 [chloroplast] + 0.00172321 prot_P62113 [chloroplast] => O2, oxygen [chloroplast] + 4 H+, proton [thylakoidLumen] + 2 Plastoquinol-9 [chloroplast] | several | 1.10.3.9 | ATTanz_1_CG10300 and ATTanz_1_CG10500 and ATTanz_1_CG11250 and ATTanz_1_CG11260 and ATTanz_1_1G15490 and ATTanz_1_1G42390 and ATTanz_1_1G59910 and ATTanz_1_1G70640 and ATTanz_1_2G14190 and ATTanz_1_2G29960 and ATTanz_1_3G30260 and ATTanz_1_3G46540 and ATTanz_1_4G14150 and AtCg00070 and AtCg00080 and AtCg00220 and AtCg00270 and AtCg00300 and AtCg00550 and AtCg00560 and AtCg00570 and AtCg00580 and AtCg00690 and AtCg00700 | -
photosystem II | 2 H2O, water [chloroplast] + 4 H+, proton [chloroplast] + 4 Photon [chloroplast] + 2 Plastoquinone-9 [chloroplast] + 0.00847227 prot_G00024 [chloroplast] + 0.00585607 prot_G00137 [chloroplast] + 0.00852701 prot_G00232 [chloroplast] + 0.0043989 prot_G00284 [chloroplast] + 0.00411388 prot_G00503 [chloroplast] + 0.00354605 prot_G00579 [chloroplast] + 0.0105973 prot_G00800 [chloroplast] + 0.00334461 prot_G00816 [chloroplast] + 0.00747528 prot_G01199 [chloroplast] + 0.0118793 prot_G01589 [chloroplast] + 0.0266649 prot_G01619 [chloroplast] + 0.0033811 prot_G01740 [chloroplast] + 0.0167511 prot_G01767 [chloroplast] + 0.0144323 prot_P56761 [chloroplast] + 0.00342562 prot_P56779 [chloroplast] + 0.00150243 prot_P56781 [chloroplast] + 0.0025454 prot_P56782 [chloroplast] + 0.00239724 prot_P56790 [chloroplast] + 0.00163125 prot_P60129 [chloroplast] + 0.00139477 prot_P61839 [chloroplast] + 0.00161446 prot_P62095 [chloroplast] + 0.00152104 prot_P62100 [chloroplast] + 0.00138054 prot_P62109 [chloroplast] + 0.00172321 prot_P62113 [chloroplast] => O2, oxygen [chloroplast] + 4 H+, proton [thylakoidLumen] + 2 Plastoquinol-9 [chloroplast] | several | 1.10.3.9 | ATTanz_1_CG10300 and ATTanz_1_CG10500 and ATTanz_1_CG11160 and ATTanz_1_CG11350 and ATTanz_1_1G15490 and ATTanz_1_1G42390 and ATTanz_1_1G59910 and ATTanz_1_1G70640 and ATTanz_1_2G14190 and ATTanz_1_2G29960 and ATTanz_1_3G30260 and ATTanz_1_3G46540 and ATTanz_1_4G14150 and AtCg00070 and AtCg00080 and AtCg00220 and AtCg00270 and AtCg00300 and AtCg00550 and AtCg00560 and AtCg00570 and AtCg00580 and AtCg00690 and AtCg00700 | -
photosystem II | 2 H2O, water [chloroplast] + 4 H+, proton [chloroplast] + 4 Photon [chloroplast] + 2 Plastoquinone-9 [chloroplast] + 0.00847227 prot_G00024 [chloroplast] + 0.00585607 prot_G00137 [chloroplast] + 0.00852701 prot_G00232 [chloroplast] + 0.0043989 prot_G00284 [chloroplast] + 0.00411388 prot_G00503 [chloroplast] + 0.00354605 prot_G00579 [chloroplast] + 0.0105973 prot_G00800 [chloroplast] + 0.00334461 prot_G00816 [chloroplast] + 0.00747528 prot_G01199 [chloroplast] + 0.0118793 prot_G01589 [chloroplast] + 0.0266649 prot_G01619 [chloroplast] + 0.0170967 prot_G01717 [chloroplast] + 0.0033811 prot_G01765 [chloroplast] + 0.0144323 prot_P56761 [chloroplast] + 0.00342562 prot_P56779 [chloroplast] + 0.00150243 prot_P56781 [chloroplast] + 0.0025454 prot_P56782 [chloroplast] + 0.00239724 prot_P56790 [chloroplast] + 0.00163125 prot_P60129 [chloroplast] + 0.00139477 prot_P61839 [chloroplast] + 0.00161446 prot_P62095 [chloroplast] + 0.00152104 prot_P62100 [chloroplast] + 0.00138054 prot_P62109 [chloroplast] + 0.00172321 prot_P62113 [chloroplast] => O2, oxygen [chloroplast] + 4 H+, proton [thylakoidLumen] + 2 Plastoquinol-9 [chloroplast] | several | 1.10.3.9 | ATTanz_1_CG10300 and ATTanz_1_CG10500 and ATTanz_1_CG11150 and ATTanz_1_CG11360 and ATTanz_1_1G15490 and ATTanz_1_1G42390 and ATTanz_1_1G59910 and ATTanz_1_1G70640 and ATTanz_1_2G14190 and ATTanz_1_2G29960 and ATTanz_1_3G30260 and ATTanz_1_3G46540 and ATTanz_1_4G14150 and AtCg00070 and AtCg00080 and AtCg00220 and AtCg00270 and AtCg00300 and AtCg00550 and AtCg00560 and AtCg00570 and AtCg00580 and AtCg00690 and AtCg00700 | -
photosystem II | 2 H2O, water [chloroplast] + 4 H+, proton [chloroplast] + 4 Photon [chloroplast] + 2 Plastoquinone-9 [chloroplast] + 0.00847227 prot_G00024 [chloroplast] + 0.00585607 prot_G00137 [chloroplast] + 0.00852701 prot_G00232 [chloroplast] + 0.0043989 prot_G00284 [chloroplast] + 0.00411388 prot_G00503 [chloroplast] + 0.00354605 prot_G00579 [chloroplast] + 0.0105973 prot_G00800 [chloroplast] + 0.00334461 prot_G00816 [chloroplast] + 0.00747528 prot_G01199 [chloroplast] + 0.0118793 prot_G01575 [chloroplast] + 0.0033811 prot_G01664 [chloroplast] + 0.0266649 prot_G01696 [chloroplast] + 0.0167511 prot_G01767 [chloroplast] + 0.0144323 prot_P56761 [chloroplast] + 0.00342562 prot_P56779 [chloroplast] + 0.00150243 prot_P56781 [chloroplast] + 0.0025454 prot_P56782 [chloroplast] + 0.00239724 prot_P56790 [chloroplast] + 0.00163125 prot_P60129 [chloroplast] + 0.00139477 prot_P61839 [chloroplast] + 0.00161446 prot_P62095 [chloroplast] + 0.00152104 prot_P62100 [chloroplast] + 0.00138054 prot_P62109 [chloroplast] + 0.00172321 prot_P62113 [chloroplast] => O2, oxygen [chloroplast] + 4 H+, proton [thylakoidLumen] + 2 Plastoquinol-9 [chloroplast] | several | 1.10.3.9 | ATTanz_1_CG10110 and ATTanz_1_CG10590 and ATTanz_1_CG11260 and ATTanz_1_CG11350 and ATTanz_1_1G15490 and ATTanz_1_1G42390 and ATTanz_1_1G59910 and ATTanz_1_1G70640 and ATTanz_1_2G14190 and ATTanz_1_2G29960 and ATTanz_1_3G30260 and ATTanz_1_3G46540 and ATTanz_1_4G14150 and AtCg00070 and AtCg00080 and AtCg00220 and AtCg00270 and AtCg00300 and AtCg00550 and AtCg00560 and AtCg00570 and AtCg00580 and AtCg00690 and AtCg00700 | -
photosystem II | 2 H2O, water [chloroplast] + 4 H+, proton [chloroplast] + 4 Photon [chloroplast] + 2 Plastoquinone-9 [chloroplast] + 0.00847227 prot_G00024 [chloroplast] + 0.00585607 prot_G00137 [chloroplast] + 0.00852701 prot_G00232 [chloroplast] + 0.0043989 prot_G00284 [chloroplast] + 0.00411388 prot_G00503 [chloroplast] + 0.00354605 prot_G00579 [chloroplast] + 0.0105973 prot_G00800 [chloroplast] + 0.00334461 prot_G00816 [chloroplast] + 0.00747528 prot_G01199 [chloroplast] + 0.0118793 prot_G01575 [chloroplast] + 0.0170967 prot_G01673 [chloroplast] + 0.0266649 prot_G01696 [chloroplast] + 0.0033811 prot_G01765 [chloroplast] + 0.0144323 prot_P56761 [chloroplast] + 0.00342562 prot_P56779 [chloroplast] + 0.00150243 prot_P56781 [chloroplast] + 0.0025454 prot_P56782 [chloroplast] + 0.00239724 prot_P56790 [chloroplast] + 0.00163125 prot_P60129 [chloroplast] + 0.00139477 prot_P61839 [chloroplast] + 0.00161446 prot_P62095 [chloroplast] + 0.00152104 prot_P62100 [chloroplast] + 0.00138054 prot_P62109 [chloroplast] + 0.00172321 prot_P62113 [chloroplast] => O2, oxygen [chloroplast] + 4 H+, proton [thylakoidLumen] + 2 Plastoquinol-9 [chloroplast] | several | 1.10.3.9 | ATTanz_1_CG10110 and ATTanz_1_CG10590 and ATTanz_1_CG11250 and ATTanz_1_CG11360 and ATTanz_1_1G15490 and ATTanz_1_1G42390 and ATTanz_1_1G59910 and ATTanz_1_1G70640 and ATTanz_1_2G14190 and ATTanz_1_2G29960 and ATTanz_1_3G30260 and ATTanz_1_3G46540 and ATTanz_1_4G14150 and AtCg00070 and AtCg00080 and AtCg00220 and AtCg00270 and AtCg00300 and AtCg00550 and AtCg00560 and AtCg00570 and AtCg00580 and AtCg00690 and AtCg00700 | -
photosystem II | 2 H2O, water [chloroplast] + 4 H+, proton [chloroplast] + 4 Photon [chloroplast] + 2 Plastoquinone-9 [chloroplast] + 0.00847227 prot_G00024 [chloroplast] + 0.00585607 prot_G00137 [chloroplast] + 0.00852701 prot_G00232 [chloroplast] + 0.0043989 prot_G00284 [chloroplast] + 0.00411388 prot_G00503 [chloroplast] + 0.00354605 prot_G00579 [chloroplast] + 0.0105973 prot_G00800 [chloroplast] + 0.00334461 prot_G00816 [chloroplast] + 0.00747528 prot_G01199 [chloroplast] + 0.0118793 prot_G01575 [chloroplast] + 0.0266649 prot_G01696 [chloroplast] + 0.0170967 prot_G01731 [chloroplast] + 0.0033811 prot_G01740 [chloroplast] + 0.0144323 prot_P56761 [chloroplast] + 0.00342562 prot_P56779 [chloroplast] + 0.00150243 prot_P56781 [chloroplast] + 0.0025454 prot_P56782 [chloroplast] + 0.00239724 prot_P56790 [chloroplast] + 0.00163125 prot_P60129 [chloroplast] + 0.00139477 prot_P61839 [chloroplast] + 0.00161446 prot_P62095 [chloroplast] + 0.00152104 prot_P62100 [chloroplast] + 0.00138054 prot_P62109 [chloroplast] + 0.00172321 prot_P62113 [chloroplast] => O2, oxygen [chloroplast] + 4 H+, proton [thylakoidLumen] + 2 Plastoquinol-9 [chloroplast] | several | 1.10.3.9 | ATTanz_1_CG10110 and ATTanz_1_CG10590 and ATTanz_1_CG11160 and ATTanz_1_CG11450 and ATTanz_1_1G15490 and ATTanz_1_1G42390 and ATTanz_1_1G59910 and ATTanz_1_1G70640 and ATTanz_1_2G14190 and ATTanz_1_2G29960 and ATTanz_1_3G30260 and ATTanz_1_3G46540 and ATTanz_1_4G14150 and AtCg00070 and AtCg00080 and AtCg00220 and AtCg00270 and AtCg00300 and AtCg00550 and AtCg00560 and AtCg00570 and AtCg00580 and AtCg00690 and AtCg00700 | -
photosystem II | 2 H2O, water [chloroplast] + 4 H+, proton [chloroplast] + 4 Photon [chloroplast] + 2 Plastoquinone-9 [chloroplast] + 0.00847227 prot_G00024 [chloroplast] + 0.00585607 prot_G00137 [chloroplast] + 0.00852701 prot_G00232 [chloroplast] + 0.0043989 prot_G00284 [chloroplast] + 0.00411388 prot_G00503 [chloroplast] + 0.00354605 prot_G00579 [chloroplast] + 0.0105973 prot_G00800 [chloroplast] + 0.00334461 prot_G00816 [chloroplast] + 0.00747528 prot_G01199 [chloroplast] + 0.0118793 prot_G01575 [chloroplast] + 0.0266649 prot_G01696 [chloroplast] + 0.0170967 prot_G01717 [chloroplast] + 0.0033811 prot_G01722 [chloroplast] + 0.0144323 prot_P56761 [chloroplast] + 0.00342562 prot_P56779 [chloroplast] + 0.00150243 prot_P56781 [chloroplast] + 0.0025454 prot_P56782 [chloroplast] + 0.00239724 prot_P56790 [chloroplast] + 0.00163125 prot_P60129 [chloroplast] + 0.00139477 prot_P61839 [chloroplast] + 0.00161446 prot_P62095 [chloroplast] + 0.00152104 prot_P62100 [chloroplast] + 0.00138054 prot_P62109 [chloroplast] + 0.00172321 prot_P62113 [chloroplast] => O2, oxygen [chloroplast] + 4 H+, proton [thylakoidLumen] + 2 Plastoquinol-9 [chloroplast] | several | 1.10.3.9 | ATTanz_1_CG10110 and ATTanz_1_CG10590 and ATTanz_1_CG11150 and ATTanz_1_CG11460 and ATTanz_1_1G15490 and ATTanz_1_1G42390 and ATTanz_1_1G59910 and ATTanz_1_1G70640 and ATTanz_1_2G14190 and ATTanz_1_2G29960 and ATTanz_1_3G30260 and ATTanz_1_3G46540 and ATTanz_1_4G14150 and AtCg00070 and AtCg00080 and AtCg00220 and AtCg00270 and AtCg00300 and AtCg00550 and AtCg00560 and AtCg00570 and AtCg00580 and AtCg00690 and AtCg00700 | -
photosystem II | 2 H2O, water [chloroplast] + 4 H+, proton [chloroplast] + 4 Photon [chloroplast] + 2 Plastoquinone-9 [chloroplast] + 0.00847227 prot_G00024 [chloroplast] + 0.00585607 prot_G00137 [chloroplast] + 0.00852701 prot_G00232 [chloroplast] + 0.0043989 prot_G00284 [chloroplast] + 0.00411388 prot_G00503 [chloroplast] + 0.00354605 prot_G00579 [chloroplast] + 0.00334461 prot_G00816 [chloroplast] + 0.00721216 prot_G01079 [chloroplast] + 0.0106338 prot_G01365 [chloroplast] + 0.0266649 prot_G01696 [chloroplast] + 0.0033811 prot_G01722 [chloroplast] + 0.0170967 prot_G01731 [chloroplast] + 0.0118793 prot_G01761 [chloroplast] + 0.0144323 prot_P56761 [chloroplast] + 0.00342562 prot_P56779 [chloroplast] + 0.00150243 prot_P56781 [chloroplast] + 0.0025454 prot_P56782 [chloroplast] + 0.00239724 prot_P56790 [chloroplast] + 0.00163125 prot_P60129 [chloroplast] + 0.00139477 prot_P61839 [chloroplast] + 0.00161446 prot_P62095 [chloroplast] + 0.00152104 prot_P62100 [chloroplast] + 0.00138054 prot_P62109 [chloroplast] + 0.00172321 prot_P62113 [chloroplast] => O2, oxygen [chloroplast] + 4 H+, proton [thylakoidLumen] + 2 Plastoquinol-9 [chloroplast] | several | 1.10.3.9 | ATTanz_1_CG10590 and ATTanz_1_CG11450 and ATTanz_1_CG11460 and ATTanz_1_CG12230 and ATTanz_1_1G15490 and ATTanz_1_1G42390 and ATTanz_1_1G59910 and ATTanz_1_1G70640 and ATTanz_1_2G14190 and ATTanz_1_2G29960 and ATTanz_1_3G30260 and ATTanz_1_4G28350 and ATTanz_1_5G66040 and AtCg00070 and AtCg00080 and AtCg00220 and AtCg00270 and AtCg00300 and AtCg00550 and AtCg00560 and AtCg00570 and AtCg00580 and AtCg00690 and AtCg00700 | -
photosystem II | 2 H2O, water [chloroplast] + 4 H+, proton [chloroplast] + 4 Photon [chloroplast] + 2 Plastoquinone-9 [chloroplast] + 0.00847227 prot_G00024 [chloroplast] + 0.00585607 prot_G00137 [chloroplast] + 0.00852701 prot_G00232 [chloroplast] + 0.0043989 prot_G00284 [chloroplast] + 0.00411388 prot_G00503 [chloroplast] + 0.00354605 prot_G00579 [chloroplast] + 0.00334461 prot_G00816 [chloroplast] + 0.00721216 prot_G01079 [chloroplast] + 0.0106338 prot_G01365 [chloroplast] + 0.0170967 prot_G01601 [chloroplast] + 0.0033811 prot_G01684 [chloroplast] + 0.0266649 prot_G01696 [chloroplast] + 0.0118793 prot_G01761 [chloroplast] + 0.0144323 prot_P56761 [chloroplast] + 0.00342562 prot_P56779 [chloroplast] + 0.00150243 prot_P56781 [chloroplast] + 0.0025454 prot_P56782 [chloroplast] + 0.00239724 prot_P56790 [chloroplast] + 0.00163125 prot_P60129 [chloroplast] + 0.00139477 prot_P61839 [chloroplast] + 0.00161446 prot_P62095 [chloroplast] + 0.00152104 prot_P62100 [chloroplast] + 0.00138054 prot_P62109 [chloroplast] + 0.00172321 prot_P62113 [chloroplast] => O2, oxygen [chloroplast] + 4 H+, proton [thylakoidLumen] + 2 Plastoquinol-9 [chloroplast] | several | 1.10.3.9 | ATTanz_1_CG10590 and ATTanz_1_CG11030 and ATTanz_1_CG11570 and ATTanz_1_CG12230 and ATTanz_1_1G15490 and ATTanz_1_1G42390 and ATTanz_1_1G59910 and ATTanz_1_1G70640 and ATTanz_1_2G14190 and ATTanz_1_2G29960 and ATTanz_1_3G30260 and ATTanz_1_4G28350 and ATTanz_1_5G66040 and AtCg00070 and AtCg00080 and AtCg00220 and AtCg00270 and AtCg00300 and AtCg00550 and AtCg00560 and AtCg00570 and AtCg00580 and AtCg00690 and AtCg00700 | -
photosystem II | 2 H2O, water [chloroplast] + 4 H+, proton [chloroplast] + 4 Photon [chloroplast] + 2 Plastoquinone-9 [chloroplast] + 0.00847227 prot_G00024 [chloroplast] + 0.00585607 prot_G00137 [chloroplast] + 0.00852701 prot_G00232 [chloroplast] + 0.0043989 prot_G00284 [chloroplast] + 0.00411388 prot_G00503 [chloroplast] + 0.00354605 prot_G00579 [chloroplast] + 0.00334461 prot_G00816 [chloroplast] + 0.00721216 prot_G01079 [chloroplast] + 0.0106338 prot_G01365 [chloroplast] + 0.0106965 prot_G01588 [chloroplast] + 0.0170967 prot_G01601 [chloroplast] + 0.0033811 prot_G01684 [chloroplast] + 0.014829 prot_G01779 [chloroplast] + 0.0144323 prot_P56761 [chloroplast] + 0.00342562 prot_P56779 [chloroplast] + 0.00150243 prot_P56781 [chloroplast] + 0.0025454 prot_P56782 [chloroplast] + 0.00239724 prot_P56790 [chloroplast] + 0.00163125 prot_P60129 [chloroplast] + 0.00139477 prot_P61839 [chloroplast] + 0.00161446 prot_P62095 [chloroplast] + 0.00152104 prot_P62100 [chloroplast] + 0.00138054 prot_P62109 [chloroplast] + 0.00172321 prot_P62113 [chloroplast] => O2, oxygen [chloroplast] + 4 H+, proton [thylakoidLumen] + 2 Plastoquinol-9 [chloroplast] | several | 1.10.3.9 | ATTanz_1_CG10360 and ATTanz_1_CG10430 and ATTanz_1_CG11030 and ATTanz_1_CG11570 and ATTanz_1_1G15490 and ATTanz_1_1G42390 and ATTanz_1_1G59910 and ATTanz_1_1G70640 and ATTanz_1_2G14190 and ATTanz_1_2G29960 and ATTanz_1_3G30260 and ATTanz_1_4G28350 and ATTanz_1_5G66040 and AtCg00070 and AtCg00080 and AtCg00220 and AtCg00270 and AtCg00300 and AtCg00550 and AtCg00560 and AtCg00570 and AtCg00580 and AtCg00690 and AtCg00700 | -
photosystem II | 2 H2O, water [chloroplast] + 4 H+, proton [chloroplast] + 4 Photon [chloroplast] + 2 Plastoquinone-9 [chloroplast] + 0.00847227 prot_G00024 [chloroplast] + 0.00585607 prot_G00137 [chloroplast] + 0.00852701 prot_G00232 [chloroplast] + 0.0043989 prot_G00284 [chloroplast] + 0.00411388 prot_G00503 [chloroplast] + 0.00354605 prot_G00579 [chloroplast] + 0.0105973 prot_G00800 [chloroplast] + 0.00334461 prot_G00816 [chloroplast] + 0.00747528 prot_G01199 [chloroplast] + 0.0106965 prot_G01588 [chloroplast] + 0.0033811 prot_G01664 [chloroplast] + 0.0170967 prot_G01673 [chloroplast] + 0.014829 prot_G01779 [chloroplast] + 0.0144323 prot_P56761 [chloroplast] + 0.00342562 prot_P56779 [chloroplast] + 0.00150243 prot_P56781 [chloroplast] + 0.0025454 prot_P56782 [chloroplast] + 0.00239724 prot_P56790 [chloroplast] + 0.00163125 prot_P60129 [chloroplast] + 0.00139477 prot_P61839 [chloroplast] + 0.00161446 prot_P62095 [chloroplast] + 0.00152104 prot_P62100 [chloroplast] + 0.00138054 prot_P62109 [chloroplast] + 0.00172321 prot_P62113 [chloroplast] => O2, oxygen [chloroplast] + 4 H+, proton [thylakoidLumen] + 2 Plastoquinol-9 [chloroplast] | several | 1.10.3.9 | ATTanz_1_CG10360 and ATTanz_1_CG10430 and ATTanz_1_CG11250 and ATTanz_1_CG11260 and ATTanz_1_1G15490 and ATTanz_1_1G42390 and ATTanz_1_1G59910 and ATTanz_1_1G70640 and ATTanz_1_2G14190 and ATTanz_1_2G29960 and ATTanz_1_3G30260 and ATTanz_1_3G46540 and ATTanz_1_4G14150 and AtCg00070 and AtCg00080 and AtCg00220 and AtCg00270 and AtCg00300 and AtCg00550 and AtCg00560 and AtCg00570 and AtCg00580 and AtCg00690 and AtCg00700 | -
photosystem II | 2 H2O, water [chloroplast] + 4 H+, proton [chloroplast] + 4 Photon [chloroplast] + 2 Plastoquinone-9 [chloroplast] + 0.00847227 prot_G00024 [chloroplast] + 0.00585607 prot_G00137 [chloroplast] + 0.00852701 prot_G00232 [chloroplast] + 0.0043989 prot_G00284 [chloroplast] + 0.00411388 prot_G00503 [chloroplast] + 0.00354605 prot_G00579 [chloroplast] + 0.0105973 prot_G00800 [chloroplast] + 0.00334461 prot_G00816 [chloroplast] + 0.00747528 prot_G01199 [chloroplast] + 0.0106965 prot_G01588 [chloroplast] + 0.0033811 prot_G01740 [chloroplast] + 0.0167511 prot_G01767 [chloroplast] + 0.014829 prot_G01779 [chloroplast] + 0.0144323 prot_P56761 [chloroplast] + 0.00342562 prot_P56779 [chloroplast] + 0.00150243 prot_P56781 [chloroplast] + 0.0025454 prot_P56782 [chloroplast] + 0.00239724 prot_P56790 [chloroplast] + 0.00163125 prot_P60129 [chloroplast] + 0.00139477 prot_P61839 [chloroplast] + 0.00161446 prot_P62095 [chloroplast] + 0.00152104 prot_P62100 [chloroplast] + 0.00138054 prot_P62109 [chloroplast] + 0.00172321 prot_P62113 [chloroplast] => O2, oxygen [chloroplast] + 4 H+, proton [thylakoidLumen] + 2 Plastoquinol-9 [chloroplast] | several | 1.10.3.9 | ATTanz_1_CG10360 and ATTanz_1_CG10430 and ATTanz_1_CG11160 and ATTanz_1_CG11350 and ATTanz_1_1G15490 and ATTanz_1_1G42390 and ATTanz_1_1G59910 and ATTanz_1_1G70640 and ATTanz_1_2G14190 and ATTanz_1_2G29960 and ATTanz_1_3G30260 and ATTanz_1_3G46540 and ATTanz_1_4G14150 and AtCg00070 and AtCg00080 and AtCg00220 and AtCg00270 and AtCg00300 and AtCg00550 and AtCg00560 and AtCg00570 and AtCg00580 and AtCg00690 and AtCg00700 | -
photosystem II | 2 H2O, water [chloroplast] + 4 H+, proton [chloroplast] + 4 Photon [chloroplast] + 2 Plastoquinone-9 [chloroplast] + 0.00847227 prot_G00024 [chloroplast] + 0.00585607 prot_G00137 [chloroplast] + 0.00852701 prot_G00232 [chloroplast] + 0.0043989 prot_G00284 [chloroplast] + 0.00411388 prot_G00503 [chloroplast] + 0.00354605 prot_G00579 [chloroplast] + 0.0105973 prot_G00800 [chloroplast] + 0.00334461 prot_G00816 [chloroplast] + 0.00747528 prot_G01199 [chloroplast] + 0.0106965 prot_G01588 [chloroplast] + 0.0170967 prot_G01717 [chloroplast] + 0.0033811 prot_G01765 [chloroplast] + 0.014829 prot_G01779 [chloroplast] + 0.0144323 prot_P56761 [chloroplast] + 0.00342562 prot_P56779 [chloroplast] + 0.00150243 prot_P56781 [chloroplast] + 0.0025454 prot_P56782 [chloroplast] + 0.00239724 prot_P56790 [chloroplast] + 0.00163125 prot_P60129 [chloroplast] + 0.00139477 prot_P61839 [chloroplast] + 0.00161446 prot_P62095 [chloroplast] + 0.00152104 prot_P62100 [chloroplast] + 0.00138054 prot_P62109 [chloroplast] + 0.00172321 prot_P62113 [chloroplast] => O2, oxygen [chloroplast] + 4 H+, proton [thylakoidLumen] + 2 Plastoquinol-9 [chloroplast] | several | 1.10.3.9 | ATTanz_1_CG10360 and ATTanz_1_CG10430 and ATTanz_1_CG11150 and ATTanz_1_CG11360 and ATTanz_1_1G15490 and ATTanz_1_1G42390 and ATTanz_1_1G59910 and ATTanz_1_1G70640 and ATTanz_1_2G14190 and ATTanz_1_2G29960 and ATTanz_1_3G30260 and ATTanz_1_3G46540 and ATTanz_1_4G14150 and AtCg00070 and AtCg00080 and AtCg00220 and AtCg00270 and AtCg00300 and AtCg00550 and AtCg00560 and AtCg00570 and AtCg00580 and AtCg00690 and AtCg00700 | -
photosystem II | 2 H2O, water [chloroplast] + 4 H+, proton [chloroplast] + 4 Photon [chloroplast] + 2 Plastoquinone-9 [chloroplast] + 0.00847227 prot_G00024 [chloroplast] + 0.00585607 prot_G00137 [chloroplast] + 0.00852701 prot_G00232 [chloroplast] + 0.0043989 prot_G00284 [chloroplast] + 0.00411388 prot_G00503 [chloroplast] + 0.00354605 prot_G00579 [chloroplast] + 0.0105973 prot_G00800 [chloroplast] + 0.00334461 prot_G00816 [chloroplast] + 0.00747528 prot_G01199 [chloroplast] + 0.0118793 prot_G01589 [chloroplast] + 0.0170967 prot_G01673 [chloroplast] + 0.0266649 prot_G01696 [chloroplast] + 0.0033811 prot_G01740 [chloroplast] + 0.0144323 prot_P56761 [chloroplast] + 0.00342562 prot_P56779 [chloroplast] + 0.00150243 prot_P56781 [chloroplast] + 0.0025454 prot_P56782 [chloroplast] + 0.00239724 prot_P56790 [chloroplast] + 0.00163125 prot_P60129 [chloroplast] + 0.00139477 prot_P61839 [chloroplast] + 0.00161446 prot_P62095 [chloroplast] + 0.00152104 prot_P62100 [chloroplast] + 0.00138054 prot_P62109 [chloroplast] + 0.00172321 prot_P62113 [chloroplast] => O2, oxygen [chloroplast] + 4 H+, proton [thylakoidLumen] + 2 Plastoquinol-9 [chloroplast] | several | 1.10.3.9 | ATTanz_1_CG10300 and ATTanz_1_CG10590 and ATTanz_1_CG11160 and ATTanz_1_CG11250 and ATTanz_1_1G15490 and ATTanz_1_1G42390 and ATTanz_1_1G59910 and ATTanz_1_1G70640 and ATTanz_1_2G14190 and ATTanz_1_2G29960 and ATTanz_1_3G30260 and ATTanz_1_3G46540 and ATTanz_1_4G14150 and AtCg00070 and AtCg00080 and AtCg00220 and AtCg00270 and AtCg00300 and AtCg00550 and AtCg00560 and AtCg00570 and AtCg00580 and AtCg00690 and AtCg00700 | -
photosystem II | 2 H2O, water [chloroplast] + 4 H+, proton [chloroplast] + 4 Photon [chloroplast] + 2 Plastoquinone-9 [chloroplast] + 0.00847227 prot_G00024 [chloroplast] + 0.00585607 prot_G00137 [chloroplast] + 0.00852701 prot_G00232 [chloroplast] + 0.0043989 prot_G00284 [chloroplast] + 0.00411388 prot_G00503 [chloroplast] + 0.00354605 prot_G00579 [chloroplast] + 0.0105973 prot_G00800 [chloroplast] + 0.00334461 prot_G00816 [chloroplast] + 0.00747528 prot_G01199 [chloroplast] + 0.0118793 prot_G01589 [chloroplast] + 0.0033811 prot_G01664 [chloroplast] + 0.0266649 prot_G01696 [chloroplast] + 0.0170967 prot_G01717 [chloroplast] + 0.0144323 prot_P56761 [chloroplast] + 0.00342562 prot_P56779 [chloroplast] + 0.00150243 prot_P56781 [chloroplast] + 0.0025454 prot_P56782 [chloroplast] + 0.00239724 prot_P56790 [chloroplast] + 0.00163125 prot_P60129 [chloroplast] + 0.00139477 prot_P61839 [chloroplast] + 0.00161446 prot_P62095 [chloroplast] + 0.00152104 prot_P62100 [chloroplast] + 0.00138054 prot_P62109 [chloroplast] + 0.00172321 prot_P62113 [chloroplast] => O2, oxygen [chloroplast] + 4 H+, proton [thylakoidLumen] + 2 Plastoquinol-9 [chloroplast] | several | 1.10.3.9 | ATTanz_1_CG10300 and ATTanz_1_CG10590 and ATTanz_1_CG11150 and ATTanz_1_CG11260 and ATTanz_1_1G15490 and ATTanz_1_1G42390 and ATTanz_1_1G59910 and ATTanz_1_1G70640 and ATTanz_1_2G14190 and ATTanz_1_2G29960 and ATTanz_1_3G30260 and ATTanz_1_3G46540 and ATTanz_1_4G14150 and AtCg00070 and AtCg00080 and AtCg00220 and AtCg00270 and AtCg00300 and AtCg00550 and AtCg00560 and AtCg00570 and AtCg00580 and AtCg00690 and AtCg00700 | -
photosystem II | 2 H2O, water [chloroplast] + 4 H+, proton [chloroplast] + 4 Photon [chloroplast] + 2 Plastoquinone-9 [chloroplast] + 0.00847227 prot_G00024 [chloroplast] + 0.00585607 prot_G00137 [chloroplast] + 0.00852701 prot_G00232 [chloroplast] + 0.0043989 prot_G00284 [chloroplast] + 0.00411388 prot_G00503 [chloroplast] + 0.00354605 prot_G00579 [chloroplast] + 0.0105973 prot_G00800 [chloroplast] + 0.00334461 prot_G00816 [chloroplast] + 0.00747528 prot_G01199 [chloroplast] + 0.0118793 prot_G01589 [chloroplast] + 0.0266649 prot_G01619 [chloroplast] + 0.0170967 prot_G01639 [chloroplast] + 0.0033811 prot_G01684 [chloroplast] + 0.0144323 prot_P56761 [chloroplast] + 0.00342562 prot_P56779 [chloroplast] + 0.00150243 prot_P56781 [chloroplast] + 0.0025454 prot_P56782 [chloroplast] + 0.00239724 prot_P56790 [chloroplast] + 0.00163125 prot_P60129 [chloroplast] + 0.00139477 prot_P61839 [chloroplast] + 0.00161446 prot_P62095 [chloroplast] + 0.00152104 prot_P62100 [chloroplast] + 0.00138054 prot_P62109 [chloroplast] + 0.00172321 prot_P62113 [chloroplast] => O2, oxygen [chloroplast] + 4 H+, proton [thylakoidLumen] + 2 Plastoquinol-9 [chloroplast] | several | 1.10.3.9 | ATTanz_1_CG10300 and ATTanz_1_CG10500 and ATTanz_1_CG10930 and ATTanz_1_CG11570 and ATTanz_1_1G15490 and ATTanz_1_1G42390 and ATTanz_1_1G59910 and ATTanz_1_1G70640 and ATTanz_1_2G14190 and ATTanz_1_2G29960 and ATTanz_1_3G30260 and ATTanz_1_3G46540 and ATTanz_1_4G14150 and AtCg00070 and AtCg00080 and AtCg00220 and AtCg00270 and AtCg00300 and AtCg00550 and AtCg00560 and AtCg00570 and AtCg00580 and AtCg00690 and AtCg00700 | -
photosystem II | 2 H2O, water [chloroplast] + 4 H+, proton [chloroplast] + 4 Photon [chloroplast] + 2 Plastoquinone-9 [chloroplast] + 0.00847227 prot_G00024 [chloroplast] + 0.00585607 prot_G00137 [chloroplast] + 0.00852701 prot_G00232 [chloroplast] + 0.0043989 prot_G00284 [chloroplast] + 0.00411388 prot_G00503 [chloroplast] + 0.00354605 prot_G00579 [chloroplast] + 0.0105973 prot_G00800 [chloroplast] + 0.00334461 prot_G00816 [chloroplast] + 0.00747528 prot_G01199 [chloroplast] + 0.0266649 prot_G01619 [chloroplast] + 0.0033811 prot_G01664 [chloroplast] + 0.0118793 prot_G01706 [chloroplast] + 0.0167511 prot_G01767 [chloroplast] + 0.0144323 prot_P56761 [chloroplast] + 0.00342562 prot_P56779 [chloroplast] + 0.00150243 prot_P56781 [chloroplast] + 0.0025454 prot_P56782 [chloroplast] + 0.00239724 prot_P56790 [chloroplast] + 0.00163125 prot_P60129 [chloroplast] + 0.00139477 prot_P61839 [chloroplast] + 0.00161446 prot_P62095 [chloroplast] + 0.00152104 prot_P62100 [chloroplast] + 0.00138054 prot_P62109 [chloroplast] + 0.00172321 prot_P62113 [chloroplast] => O2, oxygen [chloroplast] + 4 H+, proton [thylakoidLumen] + 2 Plastoquinol-9 [chloroplast] | several | 1.10.3.9 | ATTanz_1_CG10190 and ATTanz_1_CG10500 and ATTanz_1_CG11260 and ATTanz_1_CG11350 and ATTanz_1_1G15490 and ATTanz_1_1G42390 and ATTanz_1_1G59910 and ATTanz_1_1G70640 and ATTanz_1_2G14190 and ATTanz_1_2G29960 and ATTanz_1_3G30260 and ATTanz_1_3G46540 and ATTanz_1_4G14150 and AtCg00070 and AtCg00080 and AtCg00220 and AtCg00270 and AtCg00300 and AtCg00550 and AtCg00560 and AtCg00570 and AtCg00580 and AtCg00690 and AtCg00700 | -
photosystem II | 2 H2O, water [chloroplast] + 4 H+, proton [chloroplast] + 4 Photon [chloroplast] + 2 Plastoquinone-9 [chloroplast] + 0.00847227 prot_G00024 [chloroplast] + 0.00585607 prot_G00137 [chloroplast] + 0.00852701 prot_G00232 [chloroplast] + 0.0043989 prot_G00284 [chloroplast] + 0.00411388 prot_G00503 [chloroplast] + 0.00354605 prot_G00579 [chloroplast] + 0.0105973 prot_G00800 [chloroplast] + 0.00334461 prot_G00816 [chloroplast] + 0.00747528 prot_G01199 [chloroplast] + 0.0266649 prot_G01619 [chloroplast] + 0.0170967 prot_G01673 [chloroplast] + 0.0118793 prot_G01706 [chloroplast] + 0.0033811 prot_G01765 [chloroplast] + 0.0144323 prot_P56761 [chloroplast] + 0.00342562 prot_P56779 [chloroplast] + 0.00150243 prot_P56781 [chloroplast] + 0.0025454 prot_P56782 [chloroplast] + 0.00239724 prot_P56790 [chloroplast] + 0.00163125 prot_P60129 [chloroplast] + 0.00139477 prot_P61839 [chloroplast] + 0.00161446 prot_P62095 [chloroplast] + 0.00152104 prot_P62100 [chloroplast] + 0.00138054 prot_P62109 [chloroplast] + 0.00172321 prot_P62113 [chloroplast] => O2, oxygen [chloroplast] + 4 H+, proton [thylakoidLumen] + 2 Plastoquinol-9 [chloroplast] | several | 1.10.3.9 | ATTanz_1_CG10190 and ATTanz_1_CG10500 and ATTanz_1_CG11250 and ATTanz_1_CG11360 and ATTanz_1_1G15490 and ATTanz_1_1G42390 and ATTanz_1_1G59910 and ATTanz_1_1G70640 and ATTanz_1_2G14190 and ATTanz_1_2G29960 and ATTanz_1_3G30260 and ATTanz_1_3G46540 and ATTanz_1_4G14150 and AtCg00070 and AtCg00080 and AtCg00220 and AtCg00270 and AtCg00300 and AtCg00550 and AtCg00560 and AtCg00570 and AtCg00580 and AtCg00690 and AtCg00700 | -
photosystem II | 2 H2O, water [chloroplast] + 4 H+, proton [chloroplast] + 4 Photon [chloroplast] + 2 Plastoquinone-9 [chloroplast] + 0.00847227 prot_G00024 [chloroplast] + 0.00585607 prot_G00137 [chloroplast] + 0.00852701 prot_G00232 [chloroplast] + 0.0043989 prot_G00284 [chloroplast] + 0.00411388 prot_G00503 [chloroplast] + 0.00354605 prot_G00579 [chloroplast] + 0.0105973 prot_G00800 [chloroplast] + 0.00334461 prot_G00816 [chloroplast] + 0.00747528 prot_G01199 [chloroplast] + 0.0266649 prot_G01619 [chloroplast] + 0.0118793 prot_G01706 [chloroplast] + 0.0170967 prot_G01731 [chloroplast] + 0.0033811 prot_G01740 [chloroplast] + 0.0144323 prot_P56761 [chloroplast] + 0.00342562 prot_P56779 [chloroplast] + 0.00150243 prot_P56781 [chloroplast] + 0.0025454 prot_P56782 [chloroplast] + 0.00239724 prot_P56790 [chloroplast] + 0.00163125 prot_P60129 [chloroplast] + 0.00139477 prot_P61839 [chloroplast] + 0.00161446 prot_P62095 [chloroplast] + 0.00152104 prot_P62100 [chloroplast] + 0.00138054 prot_P62109 [chloroplast] + 0.00172321 prot_P62113 [chloroplast] => O2, oxygen [chloroplast] + 4 H+, proton [thylakoidLumen] + 2 Plastoquinol-9 [chloroplast] | several | 1.10.3.9 | ATTanz_1_CG10190 and ATTanz_1_CG10500 and ATTanz_1_CG11160 and ATTanz_1_CG11450 and ATTanz_1_1G15490 and ATTanz_1_1G42390 and ATTanz_1_1G59910 and ATTanz_1_1G70640 and ATTanz_1_2G14190 and ATTanz_1_2G29960 and ATTanz_1_3G30260 and ATTanz_1_3G46540 and ATTanz_1_4G14150 and AtCg00070 and AtCg00080 and AtCg00220 and AtCg00270 and AtCg00300 and AtCg00550 and AtCg00560 and AtCg00570 and AtCg00580 and AtCg00690 and AtCg00700 | -
photosystem II | 2 H2O, water [chloroplast] + 4 H+, proton [chloroplast] + 4 Photon [chloroplast] + 2 Plastoquinone-9 [chloroplast] + 0.00847227 prot_G00024 [chloroplast] + 0.00585607 prot_G00137 [chloroplast] + 0.00852701 prot_G00232 [chloroplast] + 0.0043989 prot_G00284 [chloroplast] + 0.00411388 prot_G00503 [chloroplast] + 0.00354605 prot_G00579 [chloroplast] + 0.0105973 prot_G00800 [chloroplast] + 0.00334461 prot_G00816 [chloroplast] + 0.00747528 prot_G01199 [chloroplast] + 0.0266649 prot_G01619 [chloroplast] + 0.0118793 prot_G01706 [chloroplast] + 0.0170967 prot_G01717 [chloroplast] + 0.0033811 prot_G01722 [chloroplast] + 0.0144323 prot_P56761 [chloroplast] + 0.00342562 prot_P56779 [chloroplast] + 0.00150243 prot_P56781 [chloroplast] + 0.0025454 prot_P56782 [chloroplast] + 0.00239724 prot_P56790 [chloroplast] + 0.00163125 prot_P60129 [chloroplast] + 0.00139477 prot_P61839 [chloroplast] + 0.00161446 prot_P62095 [chloroplast] + 0.00152104 prot_P62100 [chloroplast] + 0.00138054 prot_P62109 [chloroplast] + 0.00172321 prot_P62113 [chloroplast] => O2, oxygen [chloroplast] + 4 H+, proton [thylakoidLumen] + 2 Plastoquinol-9 [chloroplast] | several | 1.10.3.9 | ATTanz_1_CG10190 and ATTanz_1_CG10500 and ATTanz_1_CG11150 and ATTanz_1_CG11460 and ATTanz_1_1G15490 and ATTanz_1_1G42390 and ATTanz_1_1G59910 and ATTanz_1_1G70640 and ATTanz_1_2G14190 and ATTanz_1_2G29960 and ATTanz_1_3G30260 and ATTanz_1_3G46540 and ATTanz_1_4G14150 and AtCg00070 and AtCg00080 and AtCg00220 and AtCg00270 and AtCg00300 and AtCg00550 and AtCg00560 and AtCg00570 and AtCg00580 and AtCg00690 and AtCg00700 | -
photosystem II | 2 H2O, water [chloroplast] + 4 H+, proton [chloroplast] + 4 Photon [chloroplast] + 2 Plastoquinone-9 [chloroplast] + 0.00847227 prot_G00024 [chloroplast] + 0.00585607 prot_G00137 [chloroplast] + 0.00852701 prot_G00232 [chloroplast] + 0.0043989 prot_G00284 [chloroplast] + 0.00411388 prot_G00503 [chloroplast] + 0.00354605 prot_G00579 [chloroplast] + 0.00334461 prot_G00816 [chloroplast] + 0.00721216 prot_G01079 [chloroplast] + 0.0106338 prot_G01365 [chloroplast] + 0.0118793 prot_G01589 [chloroplast] + 0.0170967 prot_G01639 [chloroplast] + 0.0033811 prot_G01684 [chloroplast] + 0.0266649 prot_G01696 [chloroplast] + 0.0144323 prot_P56761 [chloroplast] + 0.00342562 prot_P56779 [chloroplast] + 0.00150243 prot_P56781 [chloroplast] + 0.0025454 prot_P56782 [chloroplast] + 0.00239724 prot_P56790 [chloroplast] + 0.00163125 prot_P60129 [chloroplast] + 0.00139477 prot_P61839 [chloroplast] + 0.00161446 prot_P62095 [chloroplast] + 0.00152104 prot_P62100 [chloroplast] + 0.00138054 prot_P62109 [chloroplast] + 0.00172321 prot_P62113 [chloroplast] => O2, oxygen [chloroplast] + 4 H+, proton [thylakoidLumen] + 2 Plastoquinol-9 [chloroplast] | several | 1.10.3.9 | ATTanz_1_CG10300 and ATTanz_1_CG10590 and ATTanz_1_CG10930 and ATTanz_1_CG11570 and ATTanz_1_1G15490 and ATTanz_1_1G42390 and ATTanz_1_1G59910 and ATTanz_1_1G70640 and ATTanz_1_2G14190 and ATTanz_1_2G29960 and ATTanz_1_3G30260 and ATTanz_1_4G28350 and ATTanz_1_5G66040 and AtCg00070 and AtCg00080 and AtCg00220 and AtCg00270 and AtCg00300 and AtCg00550 and AtCg00560 and AtCg00570 and AtCg00580 and AtCg00690 and AtCg00700 | -

Subsystem: Lightreactions